One subsystem of Path2Models BMID000000141298, a genome-scale metabolic model of Prochlorococcus marinus (strain MIT 9215): 16 reactions and 11 genes.
The model assigns no subsystems; reactions are grouped by the KEGG pathway of their KEGG reaction, so a group may be only a fragment of its pathway. Arrows are two-way because the pipeline did not curate directions.

- chorismate(2-) + L-glutamine zwitterion <=> 4-amino-4-deoxychorismate(1-) + L-glutamate in the intracellular. chorismate:L-glutamine aminotransferase (EC 2.6.1.85), encoded by P9215_02021 or P9215_19651.
- Tetrahydrofolyl-[Glu](n) + ATP + L-glutamate <=> Tetrahydrofolyl-[Glu](n) + ADP + phosphate in the intracellular. Tetrahydrofolyl-[Glu](n):L-glutamate gamma-ligase (ADP-forming) (EC 6.3.2.17), encoded by P9215_15311.
- ATP + (6S)-5,6,7,8-tetrahydrofolate + L-glutamate <=> a tetrahydrofolate-glutamate + ADP + phosphate in the intracellular. Tetrahydrofolate:L-glutamate gamma-ligase (ADP-forming) (EC 6.3.2.17), encoded by P9215_15311.
- H(+) + dihydrofolate(2-) + ADP + phosphate <=> ATP + L-glutamate + 7,8-dihydropteroate in the intracellular. 7,8-dihydropteroate:L-glutamate ligase (ADP-forming) (EC 6.3.2.12, 6.3.2.17), encoded by P9215_15311.
- 2-Amino-4-hydroxy-6-hydroxymethyl-7,8-dihydropteridine diphosphate + 4-aminobenzoate <=> diphosphate(3-) + 7,8-dihydropteroate in the intracellular. 2-amino-4-hydroxy-6-hydroxymethyl-7,8-dihydropteridine-diphosphate:4-aminobenzoate 2-amino-4-hydroxydihydropteridine-6-methenyltransferase (EC 2.5.1.15), encoded by P9215_10721.
- H2O + 7,8-dihydropteroate <=> 4-aminobenzoate + 2-amino-6-(hydroxymethyl)-7,8-dihydropteridin-4-ol in the intracellular. 2-amino-4-hydroxy-6-hydroxymethyl-7,8-dihydropteridine:4-aminobenzoate 2-amino-4-hydroxydihydropteridine-6-methenyltransferase (EC 2.5.1.15), encoded by P9215_10721.
- H(+) + 2-Amino-4-hydroxy-6-hydroxymethyl-7,8-dihydropteridine diphosphate + AMP <=> ATP + 2-amino-6-(hydroxymethyl)-7,8-dihydropteridin-4-ol in the intracellular. ATP:2-amino-4-hydroxy-6-hydroxymethyl-7,8-dihydropteridine 6'-pyrophosphotransferase (EC 2.7.6.3), encoded by P9215_03121.
- 7,8-dihydroneopterin <=> glycolaldehyde + 2-amino-6-(hydroxymethyl)-7,8-dihydropteridin-4-ol in the intracellular. 2-amino-4-hydroxy-6-(D-erythro-1,2,3-trihydroxypropyl)-7,8-dihydropteridine glycolaldehyde-lyase (EC 4.1.2.25), encoded by P9215_06731.
- H(+) + H2O + GTP <=> Formamidopyrimidine nucleoside triphosphate in the intracellular. GTP 8,9-hydrolase (EC 3.5.4.16), encoded by P9215_06171.
- H2O + Formamidopyrimidine nucleoside triphosphate <=> 2 H(+) + formate + triaminopyrimidine triphosphate in the intracellular. formamidopyrimidine nucleoside triphosphate amidohydrolase (EC 3.5.4.16), encoded by P9215_06171.
- H(+) + triaminopyrimidine triphosphate <=> 2,5-Diamino-6-(5'-triphosphoryl-3',4'-trihydroxy-2'-oxopentyl)- amino-4-oxopyrimidine in the intracellular. 2,5-Diaminopyrimidine nucleoside triphosphate mutase (EC 3.5.4.16), encoded by P9215_06171.
- H(+) + H2O + 7,8-dihydroneopterin 3'-triphosphate(4-) <=> 2,5-Diamino-6-(5'-triphosphoryl-3',4'-trihydroxy-2'-oxopentyl)- amino-4-oxopyrimidine in the intracellular. 2-Amino-4-hydroxy-6-(erythro-1,2,3-trihydroxypropyl) dihydropteridine triphosphate hydrolase (EC 3.5.4.16), encoded by P9215_06171.
- H(+) + H2O + 7-cyano-7-deazaguanine + ADP + phosphate <=> NH4(+) + ATP + 7-carboxy-7-deazaguanine in the intracellular. 7-carboxy-7-carbaguanine:ammonia ligase (ADP-forming) (EC 6.3.4.20), encoded by P9215_19641.
- 3 H(+) + 7-cyano-7-deazaguanine + 2 NADPH <=> 7-ammoniomethyl-7-deazaguanine + 2 NADP(+) in the intracellular. 7-aminomethyl-7-carbaguanine:NADP+ oxidoreductase (EC 1.7.1.13), encoded by P9215_17291.
- H(+) + triphosphate(4-) + 6-pyruvoyl-5,6,7,8-tetrahydropterin <=> H(+) + 7,8-dihydroneopterin 3'-triphosphate(4-) in the intracellular. 2-amino-4-hydroxy-6-(erythro-1,2,3-trihydroxypropyl) dihydropteridine triphosphate lyase (EC 4.2.3.12), encoded by P9215_01231 or P9215_06611.
- H(+) + H2O + 7,8-dihydroneopterin 3'-triphosphate(4-) <=> 2 H(+) + 6-carboxy-5,6,7,8-tetrahydropterin + triphosphate(4-) + acetaldehyde in the intracellular. 7,8-dihydroneopterin 3'-triphosphate acetaldehyde-lyase (6-carboxy-5,6,7,8-tetrahydropterin and triphosphate-forming) (EC 4.1.2.50), encoded by P9215_01231 or P9215_06611.

Genes: P9215_02021, P9215_19651, P9215_15311, P9215_10721, P9215_03121, P9215_06731, P9215_06171, P9215_01231, P9215_06611, P9215_19641, P9215_17291

Subsystem: Folate biosynthesis